A KEGG organism pathway
Organism: Corynebacterium pseudotuberculosis CIP 52.97 (Prokaryotes > Bacteria > Actinomycetota > Corynebacterium)
Derived from the reference map by orthology, which does not show that the pathway is active here.

Reactions:
  Chorismate <=> Isochorismate (R01717, EC 5.4.4.2). Catalysed by isochorismate synthase: CPCIP5297_04690.
  2,3-Dihydroxybenzoate => Enterochelin. 6 ATP + 3 2,3-Dihydroxybenzoate + 3 L-Serine <=> Enterochelin + 6 AMP + 6 Diphosphate (R07644, EC 6.3.2.14). Catalysed by enterobactin synthetase component D / holo-[acyl-carrier protein] synthase: CPCIP5297_06605.

Name of this pathway: Biosynthesis of siderophore group nonribosomal peptides - Corynebacterium pseudotuberculosis CIP 52.97
KEGG pathway coi01053
Class: Metabolism > Metabolism of terpenoids and polyketides
